One subsystem of Model Exported from COBRA Toolbox (hongzhonglu/yeast_GEM_multi_omics_analysis), a genome-scale metabolic model of Saccharomyces cerevisiae S288C: 215 reactions and 91 genes.

- ATP + H2O → ADP + H+ + phosphate in the cytoplasm. ATPase, cytosolic, encoded by (PMP1 [YCR024C-A] and PMP2 [YEL017C-A] and PMA1 [YGL008C]) or (PMP1 [YCR024C-A] and PMP2 [YEL017C-A] and PMA2 [YPL036W]) or YND1 [YER005W].
- (R,R)-2,3-butanediol (s_0035) ⇌ (R,R)-2,3-butanediol (s_0036) in the cytoplasm. (R,R)-butanediol transport, no gene assigned.
- 2-methylbutyl acetate (s_0172) → 2-methylbutyl acetate (s_0173) in the cytoplasm. 2-methylbutyl transport, no gene assigned.
- 5-formyltetrahydrofolic acid (s_0320) ⇌ 5-formyltetrahydrofolic acid (s_0319) in the cytoplasm. 5-formyltetrahydrofolic acid transport, no gene assigned.
- ethyl acetate (s_0685) → ethyl acetate (s_0686) in the cytoplasm. acetic ester transport, no gene assigned.
- adenine (s_0384) + H+ (s_0796) → adenine (s_0383) + H+ (s_0794) in the cytoplasm. adenine transport, encoded by FCY2 [YER056C] or FCY21 [YER060W] or FCY22 [YER060W-A].
- ammonium (s_0420) ⇌ ammonium (s_0419) in the cytoplasm. ammonia transport, encoded by ATO3 [YDR384C] or MEP1 [YGR121C] or MEP2 [YNL142W] or MEP3 [YPR138C].
- cytosine (s_0546) + H+ (s_0796) → cytosine (s_0545) + H+ (s_0794) in the cytoplasm. cytosine transport, encoded by FCY2 [YER056C] or FCY21 [YER060W] or FCY22 [YER060W-A] or TPN1 [YGL186C].
- D-fructose (s_0554) → D-fructose (s_0553) in the cytoplasm. D-fructose transport, encoded by HXT15 [YDL245C] or HXT7 [YDR342C] or HXT6 [YDR343C] or HXT3 [YDR345C] or HXT13 [YEL069C] or HXT10 [YFL011W] or HXT4 [YHR092C] or HXT1 [YHR094C] or HXT5 [YHR096C] or HXT8 [YJL214W] or HXT9 [YJL219W] or HXT16 [YJR158W] or HXT2 [YMR011W] or HXT17 [YNR072W] or HXT11 [YOL156W]. equation curated (Issue #332)
- D-mannose (s_0572) + H+ (s_0796) → D-mannose (s_0571) + H+ (s_0794) in the cytoplasm. D-mannose transport, encoded by HXT15 [YDL245C] or HXT7 [YDR342C] or HXT1 [YHR094C] or HXT6 [YDR343C] or HXT3 [YDR345C] or HXT13 [YEL069C] or HXT10 [YFL011W] or HXT5 [YHR096C] or HXT8 [YJL214W] or HXT9 [YJL219W] or HXT16 [YJR158W] or HXT17 [YNR072W] or HXT11 [YOL156W].
- episterol (s_0659) ⇌ episterol (s_0657) in the cytoplasm. episterol transport, encoded by PDR11 [YIL013C] or AUS1 [YOR011W].
- ergosterol (s_0668) ⇌ ergosterol (s_0666) in the cytoplasm. ergosterol transport, encoded by PDR11 [YIL013C] or AUS1 [YOR011W].
- ethanolamine (s_0684) ⇌ ethanolamine (s_0683) in the cytoplasm. ethanolamine transport, encoded by HNM1 [YGL077C].
- fecosterol (s_0702) ⇌ fecosterol (s_0700) in the cytoplasm. fecosterol transport, encoded by PDR11 [YIL013C] or AUS1 [YOR011W].
- folate (s_0720) ⇌ folate (s_0719) in the cytoplasm. folic acid transport, no gene assigned.
- D-glucose (s_0565) → D-glucose (s_0563) in the cytoplasm. glucose transport, encoded by HXT15 [YDL245C] or MPH2 [YDL247W] or HXT7 [YDR342C] or HXT6 [YDR343C] or HXT3 [YDR345C] or STL1 [YDR536W] or HXT13 [YEL069C] or HXT10 [YFL011W] or HXT4 [YHR092C] or HXT1 [YHR094C] or HXT5 [YHR096C] or HXT8 [YJL214W] or HXT9 [YJL219W] or HXT16 [YJR158W] or MPH3 [YJR160C] or GAL2 [YLR081W] or HXT2 [YMR011W] or HXT17 [YNR072W] or HXT11 [YOL156W] or CIN10 [YDR387C].
- glutathione (s_0751) → glutathione (s_0750) in the cytoplasm. glutathione transport, encoded by OPT1 [YJL212C].
- H+ (s_0796) + L-glycine (s_1004) ⇌ H+ (s_0794) + L-glycine (s_1003) in the cytoplasm. glycine transport, encoded by AGP1 [YCL025C] or GAP1 [YKR039W] or TAT2 [YOL020W] or PUT4 [YOR348C] or DIP5 [YPL265W].
- guanine (s_0788) + H+ (s_0796) ⇌ guanine (s_0787) + H+ (s_0794) in the cytoplasm. guanine transport, encoded by FCY2 [YER056C] or FCY21 [YER060W] or FCY22 [YER060W-A].
- H+ (s_0796) + myo-inositol (s_1154) → H+ (s_0794) + myo-inositol (s_1153) in the cytoplasm. inositol transport, encoded by ITR1 [YDR497C] or ITR2 [YOL103W].
- iron(2+) (s_0925) → iron(2+) (s_0924) in the cytoplasm. iron (II) transport, encoded by FET4 [YMR319C] or FET3 [YMR058W].
- isoamyl acetate (s_0927) → isoamyl acetate (s_0928) in the cytoplasm. isoamyl acetate transport, no gene assigned.
- isobutyl acetate (s_0935) → isobutyl acetate (s_0936) in the cytoplasm. isobutyl acetate transport, no gene assigned.
- H+ (s_0796) + L-alanine (s_0956) ⇌ H+ (s_0794) + L-alanine (s_0955) in the cytoplasm. L-alanine transport, encoded by AGP1 [YCL025C] or GAP1 [YKR039W] or PUT4 [YOR348C] or DIP5 [YPL265W].
- H+ (s_0796) + L-arginine (s_0966) ⇌ H+ (s_0794) + L-arginine (s_0965) in the cytoplasm. L-arganine transport, encoded by CAN1 [YEL063C] or GAP1 [YKR039W] or ALP1 [YNL270C].
- H+ (s_0796) + L-asparagine (s_0970) ⇌ H+ (s_0794) + L-asparagine (s_0969) in the cytoplasm. L-asparagine transport, encoded by AGP1 [YCL025C] or GNP1 [YDR508C] or GAP1 [YKR039W] or DIP5 [YPL265W].
- H+ (s_0796) + L-aspartate (s_0974) ⇌ H+ (s_0794) + L-aspartate (s_0973) in the cytoplasm. L-aspartate transport, encoded by AGP3 [YFL055W] or GAP1 [YKR039W] or DIP5 [YPL265W].
- H+ (s_0796) + L-cysteine (s_0982) ⇌ H+ (s_0794) + L-cysteine (s_0981) in the cytoplasm. L-cystine transport, encoded by BAP2 [YBR068C] or TAT1 [YBR069C] or AGP1 [YCL025C] or BAP3 [YDR046C] or GNP1 [YDR508C] or GAP1 [YKR039W] or TAT2 [YOL020W].
- H+ (s_0796) + L-glutamate (s_0992) ⇌ H+ (s_0794) + L-glutamate (s_0991) in the cytoplasm. L-glutamate transport, encoded by AGP1 [YCL025C] or AGP3 [YFL055W] or GAP1 [YKR039W] or DIP5 [YPL265W].
- H+ (s_0796) + L-glutamine (s_1000) ⇌ H+ (s_0794) + L-glutamine (s_0999) in the cytoplasm. L-glutamine transport, encoded by AGP1 [YCL025C] or GNP1 [YDR508C] or GAP1 [YKR039W] or DIP5 [YPL265W].
- H+ (s_0796) + L-histidine (s_1007) ⇌ H+ (s_0794) + L-histidine (s_1006) in the cytoplasm. L-histidine transport, encoded by TAT1 [YBR069C] or HIP1 [YGR191W] or GAP1 [YKR039W].
- H+ (s_0796) + L-isoleucine (s_1017) ⇌ H+ (s_0794) + L-isoleucine (s_1016) in the cytoplasm. L-isoleucine transport, encoded by BAP2 [YBR068C] or TAT1 [YBR069C] or AGP1 [YCL025C] or BAP3 [YDR046C] or GAP1 [YKR039W].
- H+ (s_0796) + L-leucine (s_1022) ⇌ H+ (s_0794) + L-leucine (s_1021) in the cytoplasm. L-leucine transport, encoded by BAP2 [YBR068C] or TAT1 [YBR069C] or AGP1 [YCL025C] or BAP3 [YDR046C] or GNP1 [YDR508C] or GAP1 [YKR039W].
- H+ (s_0796) + L-lysine (s_1026) ⇌ H+ (s_0794) + L-lysine (s_1025) in the cytoplasm. L-lysine transport, encoded by GAP1 [YKR039W] or LYP1 [YNL268W].
- H+ (s_0796) + L-methionine (s_1030) ⇌ H+ (s_0794) + L-methionine (s_1029) in the cytoplasm. L-methionine transport, encoded by BAP2 [YBR068C] or AGP1 [YCL025C] or BAP3 [YDR046C] or GNP1 [YDR508C] or MUP1 [YGR055W] or MUP3 [YHL036W] or GAP1 [YKR039W].
- H+ (s_0796) + L-phenylalanine (s_1033) ⇌ H+ (s_0794) + L-phenylalanine (s_1032) in the cytoplasm. L-phenylalanine transport, encoded by BAP2 [YBR068C] or AGP1 [YCL025C] or BAP3 [YDR046C] or GAP1 [YKR039W] or TAT2 [YOL020W].
- H+ (s_0796) + L-serine (s_1041) ⇌ H+ (s_0794) + L-serine (s_1039) in the cytoplasm. L-serine transport, encoded by AGP1 [YCL025C] or GNP1 [YDR508C] or AGP3 [YFL055W] or GAP1 [YKR039W] or DIP5 [YPL265W] or TMS1 [YDR105C].
- H+ (s_0796) + L-threonine (s_1046) ⇌ H+ (s_0794) + L-threonine (s_1045) in the cytoplasm. L-threonine transport, encoded by AGP1 [YCL025C] or GNP1 [YDR508C] or GAP1 [YKR039W].
- H+ (s_0796) + L-tryptophan (s_1049) ⇌ H+ (s_0794) + L-tryptophan (s_1048) in the cytoplasm. L-tryptophan transport, encoded by BAP2 [YBR068C] or TAT1 [YBR069C] or BAP3 [YDR046C] or GAP1 [YKR039W] or TAT2 [YOL020W].
- H+ (s_0796) + L-tyrosine (s_1052) ⇌ H+ (s_0794) + L-tyrosine (s_1051) in the cytoplasm. L-tyrosine transport, encoded by BAP2 [YBR068C] or TAT1 [YBR069C] or AGP1 [YCL025C] or BAP3 [YDR046C] or GAP1 [YKR039W] or TAT2 [YOL020W].
- H+ (s_0796) + L-valine (s_1057) ⇌ H+ (s_0794) + L-valine (s_1056) in the cytoplasm. L-valine transport, encoded by BAP2 [YBR068C] or TAT1 [YBR069C] or AGP1 [YCL025C] or BAP3 [YDR046C] or GAP1 [YKR039W].
- lanosterol (s_1061) ⇌ lanosterol (s_1059) in the cytoplasm. lanosterol transport, encoded by PDR11 [YIL013C] or AUS1 [YOR011W].
- nicotinate (s_1220) ⇌ nicotinate (s_1219) in the cytoplasm. nicotinate transport, encoded by TNA1 [YGR260W].
- phenethyl acetate (s_1316) → phenethyl acetate (s_1317) in the cytoplasm. phenethyl acetate transport, no gene assigned.
- H+ (s_0796) + phosphate (s_1324) ⇌ H+ (s_0794) + phosphate (s_1322) in the cytoplasm. phosphate transport, encoded by PHO89 [YBR296C] or PHO87 [YCR037C] or PHO90 [YJL198W] or PHO84 [YML123C] or PHO91 [YNR013C].
- H+ (s_0796) + potassium (s_1374) ⇌ H+ (s_0794) + potassium (s_1373) in the cytoplasm. potassium transport, encoded by NHX1 [YDR456W] or TRK1 [YJL129C].
- H+ (s_0796) + sodium (s_1437) ⇌ H+ (s_0794) + sodium (s_1438) in the cytoplasm. sodium proton antiporter, encoded by NHX1 [YDR456W] or NHA1 [YLR138W].
- H+ (s_0794) + spermine (s_1443) ⇌ H+ (s_0796) + spermine (s_1442) in the cytoplasm. spermine transport, encoded by TPO2 [YGR138C] or TPO1 [YLL028W] or TPO4 [YOR273C] or TPO3 [YPR156C].
- sulphate (s_1468) → sulphate (s_1467) in the cytoplasm. sulfate uniport, encoded by SUL1 [YBR294W] or SUL2 [YLR092W].
- taurine (s_1471) ⇌ taurine (s_1472) in the cytoplasm. taurine transport, no gene assigned.
- H2O (s_0805) ⇌ H2O (s_0803) in the cytoplasm. water diffusion, encoded by AQY2 [YLL052C] or AQY1 [YPR192W].
- 2-isopropylmalate (s_0162) ⇌ 2-isopropylmalate (s_0163) in the cytoplasm. 2-isopropylmalate transport, no gene assigned.
- 2-methylbutanol (s_0169) ⇌ 2-methylbutanol (s_0170) in the cytoplasm. 2-methyl-1-butanol transport, no gene assigned.
- 2-methylbutanal (s_0166) ⇌ 2-methylbutanal (s_0167) in the cytoplasm. 2-methylbutanal transport, no gene assigned.
- isobutyraldehyde (s_0937) ⇌ isobutyraldehyde (s_0938) in the cytoplasm. 2-methylpropanal transport, no gene assigned.
- 2-phenylethanol (s_0186) ⇌ 2-phenylethanol (s_0185) in the cytoplasm. 2-phenylethanol transport, no gene assigned.
- (S)-3-methyl-2-oxopentanoate (s_0058) ⇌ (S)-3-methyl-2-oxopentanoate (s_0056) in the cytoplasm. 3-methyl-oxopentanoate trasport, no gene assigned.
- 3-methylbutanal (s_0234) ⇌ 3-methylbutanal (s_0235) in the cytoplasm. 3-methylbutanal transport, no gene assigned. MetaNetX ID curated (PR #220)
- 4-aminobenzoate (s_0271) ⇌ 4-aminobenzoate (s_0272) in the cytoplasm. 4-aminobenzoate transport, no gene assigned.
- 7,8-diaminononanoate (s_0342) ⇌ 7,8-diaminononanoate (s_0341) in the cytoplasm. 7,8-diaminononanoate transport, no gene assigned.
- acetaldehyde (s_0360) ⇌ acetaldehyde (s_0359) in the cytoplasm. acetaldehyde transport, no gene assigned.
- citrate (s_0523) ⇌ citrate (s_0522) in the cytoplasm. citrate transport, no gene assigned.
- CO2 (s_0456) ⇌ CO2 (s_0458) in the cytoplasm. CO2 transport, no gene assigned.
- alpha-D-glucosamine 6-phosphate (s_0413) ⇌ alpha-D-glucosamine 6-phosphate (s_0412) in the cytoplasm. D-glucosamine 6-phosphate uniport, no gene assigned.
- 2'-deoxyadenosine (s_0133) → 2'-deoxyadenosine (s_0132) in the cytoplasm. deoxyadenosine transport, no gene assigned.
- deoxycytidine (s_0611) → deoxycytidine (s_0610) in the cytoplasm. deoxycytidine transport, no gene assigned.
- 2'-deoxyguanosine (s_0135) → 2'-deoxyguanosine (s_0134) in the cytoplasm. deoxyguanosine transport, no gene assigned.
- 2'-deoxyinosine (s_0137) → 2'-deoxyinosine (s_0136) in the cytoplasm. deoxyinosine transport, no gene assigned.
- dTTP (s_0651) ⇌ dTTP (s_0650) in the cytoplasm. dTTP uniport, no gene assigned.
- ethanol (s_0680) ⇌ ethanol (s_0681) in the cytoplasm. ethanol transport, no gene assigned.
- myristate (s_1163) ⇌ myristate (s_1161) in the cytoplasm. myristate (n-C14:0) transport, no gene assigned.
- fumarate (s_0726) ⇌ fumarate (s_0725) in the cytoplasm. formate transport, no gene assigned.
- glycolaldehyde (s_0776) ⇌ glycolaldehyde (s_0775) in the cytoplasm. glycoaldehyde transport, no gene assigned.
- guanosine (s_0791) → guanosine (s_0790) in the cytoplasm. guanosine transport, no gene assigned.
- H+ (s_0796) → H+ (s_0794) in the cytoplasm. H+ diffusion, no gene assigned.
- palmitate (s_1288) ⇌ palmitate (s_1286) in the cytoplasm. hexadecanoate (n-C16:0) transport, encoded by FAT1 [YBR041W].
- palmitoleate (s_1295) ⇌ palmitoleate (s_1293) in the cytoplasm. hexadecenoate (n-C16:1) transport, encoded by FAT1 [YBR041W].
- hypoxanthine (s_0844) ⇌ hypoxanthine (s_0843) in the cytoplasm. hypoxanthine transport, no gene assigned.
- indol-3-ylacetaldehyde (s_0850) ⇌ indol-3-ylacetaldehyde (s_0851) in the cytoplasm. indole-3-acetaldehyde transport, no gene assigned.
- inosine (s_0857) → inosine (s_0856) in the cytoplasm. inosine transport, no gene assigned.
- isoamylol (s_0929) ⇌ isoamylol (s_0930) in the cytoplasm. isoamyl alcohol transport, no gene assigned.
- isobutanol (s_0932) ⇌ isobutanol (s_0933) in the cytoplasm. isobutyl alcohol transport, no gene assigned.
- L-arabinitol (s_0962) ⇌ L-arabinitol (s_0961) in the cytoplasm. L-arabinitol transport, no gene assigned.
- L-homoserine (s_1015) ⇌ L-homoserine (s_1014) in the cytoplasm. L-homoserine transport, no gene assigned.
- (S)-malate (s_0067) ⇌ (S)-malate (s_0066) in the cytoplasm. L-malate transport, no gene assigned.
- (S)-malate (s_0067) + 2-oxoglutarate (s_0180) ⇌ (S)-malate (s_0066) + 2-oxoglutarate (s_0181) in the cytoplasm. alpha-ketoglutarate/malate transporter, no gene assigned.
- 2-oxoglutarate (s_0181) ⇌ 2-oxoglutarate (s_0180) in the cytoplasm. 2-oxoglutarate transport, no gene assigned.
- L-sorbose (s_1044) ⇌ L-sorbose (s_1043) in the cytoplasm. L-sorbose transport, encoded by HXT15 [YDL245C] or HXT7 [YDR342C] or HXT6 [YDR343C] or HXT3 [YDR345C] or HXT13 [YEL069C] or HXT10 [YFL011W] or HXT4 [YHR092C] or HXT5 [YHR096C] or HXT8 [YJL214W] or HXT9 [YJL219W] or HXT16 [YJR158W] or HXT17 [YNR072W] or HXT11 [YOL156W].
- NMN (s_1225) → NMN (s_1224) in the cytoplasm. NMN transport, no gene assigned.
- oxygen (s_1277) ⇌ oxygen (s_1275) in the cytoplasm. O2 transport, no gene assigned.
- stearate (s_1450) ⇌ stearate (s_1449) in the cytoplasm. octadecanoate (n-C18:0) transport, encoded by FAT1 [YBR041W].
- oxaloacetate (s_1271) ⇌ oxaloacetate (s_1272) in the cytoplasm. oxaloacetate transport, no gene assigned.
- glutathione disulfide (s_0755) → glutathione disulfide (s_0754) in the cytoplasm. oxidized glutathione uniport, encoded by OPT1 [YJL212C].
- adenosine 3',5'-bismonophosphate (s_0391) ⇌ adenosine 3',5'-bismonophosphate (s_0390) in the cytoplasm. PAP uniport, no gene assigned.
- phenylacetaldehyde (s_1318) ⇌ phenylacetaldehyde (s_1319) in the cytoplasm. phenylacetaldehyde transport, no gene assigned.
- riboflavin (s_1406) → riboflavin (s_1405) in the cytoplasm. riboflavin transport, encoded by MCH5 [YOR306C].
- succinate (s_1459) ⇌ succinate (s_1458) in the cytoplasm. succinate transport, no gene assigned.
- thymidine (s_1494) ⇌ thymidine (s_1493) in the cytoplasm. thymidine transport, no gene assigned.
- tryptophol (s_1529) ⇌ tryptophol (s_1530) in the cytoplasm. tryptophol transport, no gene assigned.
- 9H-xanthine (s_0358) ⇌ 9H-xanthine (s_0357) in the cytoplasm. xanthine transport, no gene assigned.
- xanthosine (s_1564) → xanthosine (s_1563) in the cytoplasm. xanthosine transport, no gene assigned.
- xylitol (s_1567) ⇌ xylitol (s_1566) in the cytoplasm. xylitol transport, encoded by HXT15 [YDL245C] or FPS1 [YLL043W].
- 14-demethyllanosterol (s_2766) ⇌ 14-demethyllanosterol (s_0122) in the cytoplasm. 14-demethyllanosterol transport, no gene assigned.
- ergosta-5,7,22,24(28)-tetraen-3beta-ol (s_2768) ⇌ ergosta-5,7,22,24(28)-tetraen-3beta-ol (s_0662) in the cytoplasm. ergosta-5,7,22,24(28)-tetraen-3beta-ol transport, no gene assigned.
- octanoate (s_1250) ⇌ octanoate (s_1248) in the cytoplasm. octanoate (n-C8:0) transport, no gene assigned.
- decanoate (s_0597) ⇌ decanoate (s_0595) in the cytoplasm. decanoate (n-C10:0) transport, no gene assigned.
- laurate (s_1067) ⇌ laurate (s_1065) in the cytoplasm. laurate (n-C12:0) transport, encoded by FAT1 [YBR041W].
- oleate (s_2826) ⇌ oleate (s_1260) in the cytoplasm. octadecenoate (n-C18:1) transport, encoded by FAT1 [YBR041W].
- ATP + H2O + sterols ⇌ ADP + H+ + phosphate + sterols in the cytoplasm. Broad-range acid phosphatase DET1 (EC 3.1.3.-) (Decreased ergosterol transport protein 1), encoded by DET1 [YDR051C] or YOL075C. added after new annotation (PR #142)
- glycerol 2-phosphate(2-) (s_4063) ⇌ glycerol 2-phosphate(2-) (s_4062) in the cytoplasm. glycerol 2-phosphate(2-) transport, no gene assigned.
- H+ (s_0796) + O-phospho-L-threonine (s_4065) ⇌ H+ (s_0794) + O-phospho-L-threonine (s_4064) in the cytoplasm. L-Threonine phosphate transport in via proton symport, no gene assigned.
- H+ (s_0796) + guanosine 2'-monophosphate (s_4067) ⇌ H+ (s_0794) + guanosine 2'-monophosphate (s_4066) in the cytoplasm. Guanosine transport via proton symport, no gene assigned. added after the Biolog update (PR #149); guanosine 2'-monophosphate_P Source
- H+ (s_0796) + 3'-GMP (s_4069) ⇌ H+ (s_0794) + 3'-GMP (s_4068) in the cytoplasm. Guanosine transport via proton symport(for 3'-GMP), no gene assigned. added after the Biolog update (PR #149); 3'-GMP_P Source
- H+ (s_0796) + 2-phosphoglycolate (s_4070) ⇌ H+ (s_0794) + 2-phosphoglycolate (s_4071) in the cytoplasm. 2-Phosphoglycolate transport in/out via proton symport, no gene assigned.
- cysteamine S-phosphate (s_4075) ⇌ cysteamine S-phosphate (s_4072) in the cytoplasm. cysteamine S-phosphate transport via proton symport, no gene assigned. added after the Biolog update (PR #149); cysteamine S-phosphate_P Source
- H+ (s_0796) + 2-aminobutanoate (s_4080) ⇌ H+ (s_0794) + 2-aminobutanoate (s_4079) in the cytoplasm. 2-aminobutyrate transport, no gene assigned. added after the Biolog update (PR #149); 2-aminobutanoate_N Source
- H+ (s_0796) + uridine 2'-phosphate (s_4082) ⇌ H+ (s_0794) + uridine 2'-phosphate (s_4081) in the cytoplasm. Uridine 2'-phosphate transport in via proton symport, no gene assigned.
- H+ (s_0796) + 3'-UMP (s_4084) ⇌ H+ (s_0794) + 3'-UMP (s_4083) in the cytoplasm. 3'-UMP transport in via proton symport, no gene assigned.
- H+ (s_0796) + Gly-Met (s_4085) ⇌ H+ (s_0794) + Gly-Met (s_4086) in the cytoplasm. Gly-Met transport via proton symport, encoded by DAL5 [YJR152W] or PTR2 [YKR093W].
- H+ (s_0796) + N-phosphocreatine (s_4090) ⇌ H+ (s_0794) + N-phosphocreatine (s_4088) in the cytoplasm. N-phosphocreatine transport, no gene assigned. added after the Biolog update (PR #149); N-phosphocreatine_P Source
- H+ (s_0796) + creatinine (s_4091) ⇌ H+ (s_0794) + creatinine (s_4089) in the cytoplasm. creatinine transport, no gene assigned. added after the Biolog update (PR #149); N-phosphocreatine_P Source
- H+ (s_0796) + N(omega)-phospho-L-arginine (s_4093) ⇌ H+ (s_0794) + N(omega)-phospho-L-arginine (s_4092) in the cytoplasm. L-arginine phosphate transport in/out via proton symport, no gene assigned.
- H+ (s_0796) + triphosphate (s_4099) ⇌ H+ (s_0794) + triphosphate (s_4098) in the cytoplasm. Tripolyphosphate transport in via proton symport, no gene assigned.
- H+ (s_0796) + cytidine 2'-phosphate (s_4101) ⇌ H+ (s_0794) + cytidine 2'-phosphate (s_4100) in the cytoplasm. Cytidine- 2'- Monophosphate transport in via proton symport, no gene assigned.
- H+ (s_0796) + 2',3'-cyclic UMP (s_4103) ⇌ H+ (s_0794) + 2',3'-cyclic UMP (s_4102) in the cytoplasm. 2',3'-Cyclic UMP transport in via proton symport, no gene assigned.
- H+ (s_0796) + 3-sulfino-L-alanine (s_4105) ⇌ H+ (s_0794) + 3-sulfino-L-alanine (s_4104) in the cytoplasm. 3-Sulfino-L-alanine transport via proton antiport, no gene assigned.
- 3'-AMP (s_4107) ⇌ 3'-AMP (s_4106) in the cytoplasm. 3AMP transport via diffusion (extracellular to periplasm), no gene assigned.
- H+ (s_0796) + 6-O-alpha-D-glucopyranosyl-D-fructofuranose (s_4109) ⇌ H+ (s_0794) + 6-O-alpha-D-glucopyranosyl-D-fructofuranose (s_4108) in the cytoplasm. Palatinose transport in via proton symport, no gene assigned.
- H+ (s_0796) + N-acetyl-L-cysteine (s_4111) ⇌ H+ (s_0794) + N-acetyl-L-cysteine (s_4110) in the cytoplasm. Acetylcysteine transport via proton symport, no gene assigned.
- tetrathionate (s_4114) ⇌ tetrathionate (s_4112) in the cytoplasm. etrathionate transport via diffusion, no gene assigned.
- H+ (s_0796) + 5-dehydro-D-gluconate (s_4118) ⇌ H+ (s_0794) + 5-dehydro-D-gluconate (s_4117) in the cytoplasm. 5-Dehydro-D-gluconate transport via proton symport, no gene assigned.
- H+ (s_0796) + Ala-Asp (s_4119) ⇌ H+ (s_0794) + Ala-Asp (s_4120) in the cytoplasm. ala-L-asp-L transport via proton symport, encoded by DAL5 [YJR152W] or PTR2 [YKR093W].
- H+ (s_0796) + 2',3'-cyclic CMP (s_4127) ⇌ H+ (s_0794) + 2',3'-cyclic CMP (s_4126) in the cytoplasm. 2',3'-Cyclic CMP transport in via proton symport, no gene assigned.
- methanol (s_4123) → methanol (s_4124) in the cytoplasm. Methanol diffusion, no gene assigned.
- H+ (s_0796) + methyl alpha-D-glucopyranoside (s_4125) ⇌ H+ (s_0794) + methyl alpha-D-glucopyranoside (s_4122) in the cytoplasm. alpha-Methyl-D-glucoside transport via proton symport, no gene assigned.
- D-tagatose (s_4130) ⇌ D-tagatose (s_4128) in the cytoplasm. D-tagatose uptake via diffusion, encoded by HXT15 [YDL245C] or HXT7 [YDR342C] or HXT6 [YDR343C] or HXT3 [YDR345C] or HXT13 [YEL069C] or HXT10 [YFL011W] or HXT4 [YHR092C] or HXT1 [YHR094C] or HXT5 [YHR096C] or HXT8 [YJL214W] or HXT9 [YJL219W] or HXT16 [YJR158W] or HXT2 [YMR011W] or HXT17 [YNR072W] or HXT11 [YOL156W]. added after the Biolog update (PR #149); D-tagatose_C Source
- H+ (s_0796) + Ala-Gln (s_4034) ⇌ H+ (s_0794) + Ala-Gln (s_4035) in the cytoplasm. Ala-Gln transport via proton symport, encoded by DAL5 [YJR152W] or PTR2 [YKR093W].
- H+ (s_0796) + Ala-Thr (s_4040) ⇌ H+ (s_0794) + Ala-Thr (s_4041) in the cytoplasm. Ala-Thr transport via proton symport (extracellular to cytosol), encoded by DAL5 [YJR152W] or PTR2 [YKR093W]. added after the Biolog update (PR #149); Ala-Thr_N Source
- H+ (s_0796) + Gly-Asn (s_4053) ⇌ H+ (s_0794) + Gly-Asn (s_4054) in the cytoplasm. Gly-Asn transport via proton symport (extracellular to cytosol), encoded by DAL5 [YJR152W] or PTR2 [YKR093W]. added after the Biolog update (PR #149); Gly-Asn_N Source
- glycerol 1-phosphate (s_4049) ⇌ glycerol 1-phosphate (s_4048) in the cytoplasm. glycerol 1-phosphate transport, no gene assigned. added after the Biolog update (PR #149); glycerol 1-phosphate_P Source
- H+ (s_0796) + O-phosphonatooxy-D-serine(2-) (s_4078) ⇌ H+ (s_0794) + O-phosphonatooxy-D-serine(2-) (s_4077) in the cytoplasm. D-O-Phosphoserine transport in/out via proton symport, no gene assigned.
- H+ (s_0796) + Ala-Glu (s_4037) ⇌ H+ (s_0794) + Ala-Glu (s_4038) in the cytoplasm. L-alanyl-L-glutamate transport in via proton symport, encoded by DAL5 [YJR152W] or PTR2 [YKR093W].
- H+ (s_0796) + L-cysteate (s_4139) ⇌ H+ (s_0794) + L-cysteate (s_4138) in the cytoplasm. L-Cysteate transport via proton symport, no gene assigned.
- H+ (s_0796) + 2-hydroxyethane-1-sulfonate (s_4116) ⇌ H+ (s_0794) + 2-hydroxyethane-1-sulfonate (s_4115) in the cytoplasm. 2-Hydroxyethanesulfonate transport via proton symport, no gene assigned.
- H+ (s_0796) + 3-oxalomalate(3-) (s_4137) ⇌ H+ (s_0794) + 3-oxalomalate(3-) (s_4136) in the cytoplasm. 3-Oxalomalate transport via proton symport, no gene assigned.
- H+ (s_0796) + Gly-Gln (s_4056) ⇌ H+ (s_0794) + Gly-Gln (s_4057) in the cytoplasm. Gly-Gln transport via proton symport, encoded by DAL5 [YJR152W] or PTR2 [YKR093W].
- H+ (s_0796) + N(alpha)-acetyl-L-methionine (s_4135) ⇌ H+ (s_0794) + N(alpha)-acetyl-L-methionine (s_4134) in the cytoplasm. N-Acetylmethionine transport via proton symport, no gene assigned.
- H+ (s_0796) + O(4)-phospho-L-tyrosine (s_4097) ⇌ H+ (s_0794) + O(4)-phospho-L-tyrosine (s_4096) in the cytoplasm. Phosphotyrosine transport via proton symport, no gene assigned.
- H+ (s_0796) + Ala-His (s_4050) ⇌ H+ (s_0794) + Ala-His (s_4051) in the cytoplasm. Ala-His transport via proton symport, encoded by DAL5 [YJR152W] or PTR2 [YKR093W].
- thymidine 3'-monophosphate (s_4045) ⇌ thymidine 3'-monophosphate (s_4044) in the cytoplasm. thymidine 3-monophosphate transport, no gene assigned. added after the Biolog update (PR #149); thymidine 3'-monophosphate_P Source
- thymidine 5'-monophosphate (s_4047) ⇌ thymidine 5'-monophosphate (s_4046) in the cytoplasm. thymidine 5-monophosphate transport, no gene assigned. added after the Biolog update (PR #149); thymidine 5'-monophosphate_P Source
- H+ (s_0796) + Gly-Glu (s_4059) ⇌ H+ (s_0794) + Gly-Glu (s_4060) in the cytoplasm. Gly-Glu transport via proton symport (extracellular to cytosol), encoded by DAL5 [YJR152W] or PTR2 [YKR093W]. added after the Biolog update (PR #149); Gly-Glu_N Source
- 2',3'-cyclic GMP (s_4095) ⇌ 2',3'-cyclic GMP (s_4094) in the cytoplasm. 23cGMP transport via diffusion (extracellular to periplasm), no gene assigned.
- H+ (s_0796) + 2-phospho-D-glyceric acid (s_4141) ⇌ 2-phospho-D-glyceric acid (s_0188) + H+ (s_0794) in the cytoplasm. D-Glycerate 2-phosphate transport in/out via proton symport, no gene assigned.
- H+ (s_0796) + 3-phosphonato-D-glycerate(3-) (s_4142) ⇌ 3-phosphonato-D-glycerate(3-) (s_0260) + H+ (s_0794) in the cytoplasm. 3-Phospho-D-glycerate transport in/out via proton symport, no gene assigned.
- D-glucose 1-phosphate (s_4145) ⇌ D-glucose 1-phosphate (s_0567) in the cytoplasm. D-glucose 1-phosphate transport via diffusion, no gene assigned.
- carbamoyl phosphate (s_4146) ⇌ carbamoyl phosphate (s_0455) in the cytoplasm. carbamoyl phosphate nuclear transport via diffusion, no gene assigned.
- H+ (s_0796) + Met-Ala (s_4143) ⇌ H+ (s_0794) + Met-Ala (s_4144) in the cytoplasm. Met-Ala transport via proton symport (extracellular to cytosol), encoded by DAL5 [YJR152W] or PTR2 [YKR093W]. added after the Biolog update (PR #149); Met-Ala_N Source
- H+ (s_0796) + 3-phospho-serine (s_4147) ⇌ 3-phospho-serine (s_0259) + H+ (s_0794) in the cytoplasm. O-Phospho-L-serine transport in via proton symport, no gene assigned.
- H+ (s_0796) + GMP (s_4148) ⇌ GMP (s_0782) + H+ (s_0794) in the cytoplasm. GMP transport via proton symport, no gene assigned.
- myo-inositol hexakisphosphate (s_4149) ⇌ myo-inositol hexakisphosphate (s_1158) in the cytoplasm. myo-inositol phosphate transport via diffusion (extracellular to periplasm), no gene assigned.
- D-glucose 6-phosphate (s_4150) ⇌ D-glucose 6-phosphate (s_0568) in the cytoplasm. D-glucose 6-phosphate transport, no gene assigned.
- UMP (s_4151) ⇌ UMP (s_1545) in the cytoplasm. UMP transport, no gene assigned.
- H+ (s_0796) + phosphoenolpyruvate (s_4152) ⇌ H+ (s_0794) + phosphoenolpyruvate (s_1360) in the cytoplasm. Phosphoenolpyruvate transport in via proton symport, no gene assigned.
- D-mannose 6-phosphate (s_4153) ⇌ D-mannose 6-phosphate (s_0574) in the cytoplasm. Mannose 6-phosphate transport via diffusion (extracellular to periplasm), no gene assigned.
- H+ (s_0796) + 6-phospho-D-gluconate (s_4155) ⇌ 6-phospho-D-gluconate (s_0340) + H+ (s_0794) in the cytoplasm. 6-Phospho-D-gluconate transport in/out via proton symport, no gene assigned.
- H+ (s_0796) + D-mannose 1-phosphate (s_4156) ⇌ D-mannose 1-phosphate (s_0573) + H+ (s_0794) in the cytoplasm. MAN1P transport in/out via proton symport, no gene assigned.
- 2 H+ (s_0796) + diphosphate (s_4157) ⇌ diphosphate (s_0633) + 2 H+ (s_0794) in the cytoplasm. Pyrophosphate transport in via proton symport, no gene assigned.
- choline phosphate (s_4158) ⇌ choline phosphate (s_0514) in the cytoplasm. Choline phosphate intracellular transport, no gene assigned. added after the Biolog update (PR #149); choline phosphate_P Source
- thiosulfate (s_4159) ⇌ thiosulfate (s_4113) in the cytoplasm. thiosulfate transport, no gene assigned.
- H+ (s_0796) + AMP (s_4160) ⇌ AMP (s_0423) + H+ (s_0794) in the cytoplasm. AMP transport in/out via proton symport, no gene assigned.
- 2',3'-cyclic AMP (s_4161) ⇌ 2',3'-cyclic AMP (s_0131) in the cytoplasm. 23cAMP transport via diffusion (extracellular to periplasm), no gene assigned.
- H+ (s_0796) + adenosine 2'-phosphate (s_4162) ⇌ adenosine 2'-phosphate (s_0389) + H+ (s_0794) in the cytoplasm. Adenosine- 2'-Monophosphate transport in via proton symport, no gene assigned.
- H+ (s_0796) + CMP (s_4163) ⇌ CMP (s_0526) + H+ (s_0794) in the cytoplasm. CMP transport in/out via proton symport, no gene assigned.
- D-Glucosamine (s_4164) ⇌ D-Glucosamine (s_3953) in the cytoplasm. D-glucosamine transport via diffusion (extracellular to periplasm), no gene assigned.
- glycerone (s_4167) ⇌ glycerone (s_0771) in the cytoplasm. Dihydroxyacetone transport via facilitated diffusion, no gene assigned.
- H+ (s_0796) + Ala-Leu (s_4168) ⇌ H+ (s_0794) + Ala-Leu (s_4169) in the cytoplasm. Ala-Leu transport via proton symport (extracellular to cytosol), encoded by DAL5 [YJR152W] or PTR2 [YKR093W]. added after the Biolog update (PR #149); Ala-Leu_N Source
- H+ (s_0796) + Ala-Gly (s_4170) ⇌ H+ (s_0794) + Ala-Gly (s_4171) in the cytoplasm. L-alanylglycine transport via proton antiport, encoded by DAL5 [YJR152W] or PTR2 [YKR093W].
- N-acetyl-L-glutamate (s_4172) ⇌ N-acetyl-L-glutamate (s_4173) in the cytoplasm. N-acetyl-L-glutamate transport, no gene assigned. added after the Biolog update (PR #149); N-acetyl-L-glutamate_N Source
- H+ (s_0796) + lipoamide (s_4174) ⇌ H+ (s_0794) + lipoamide (s_4175) in the cytoplasm. Lipoamide transport via proton symport, no gene assigned.
- L-Methionine S-oxide (s_4176) ⇌ L-Methionine S-oxide (s_3837) in the cytoplasm. L-methionine S-oxide transport via diffusion (extracellular), no gene assigned.
- H+ (s_0796) + cysteamine (s_4074) ⇌ H+ (s_0794) + cysteamine (s_4073) in the cytoplasm. Cysteamine transport via proton antiport, no gene assigned.
- H+ (s_0796) + Ca(2+) (s_4199) ⇌ H+ (s_0794) + Ca(2+) (s_3880) in the cytoplasm. Ca(2+) transport, encoded by SMF1 [YOL122C]. added for BiomassUpdate (PR #174)
- chloride (s_4200) ⇌ chloride (s_3778) in the cytoplasm. chloride transport, encoded by BOR1 [YNL275W]. added for BiomassUpdate (PR #174)
- H+ (s_0796) + Cu2(+) (s_4201) ⇌ H+ (s_0794) + Cu2(+) (s_4019) in the cytoplasm. Cu2(+) transport, encoded by SMF1 [YOL122C]. added for BiomassUpdate (PR #174)
- H+ (s_0796) + Mn(2+) (s_4202) ⇌ H+ (s_0794) + Mn(2+) (s_3801) in the cytoplasm. Mn(2+) transport, encoded by ALR1 [YOL130W]. added for BiomassUpdate (PR #174)
- H+ (s_0796) + Zn(2+) (s_4203) ⇌ H+ (s_0794) + Zn(2+) (s_3822) in the cytoplasm. Zn(2+) transport, encoded by ZRT1 [YGL255W] or ZRT2 [YLR130C]. added for BiomassUpdate (PR #174)
- H+ (s_0796) + Mg(2+) (s_4204) ⇌ H+ (s_0794) + Mg(2+) (s_4013) in the cytoplasm. Mg(2+) transport, encoded by HIP1 [YGR191W] or ALR1 [YOL130W]. added for BiomassUpdate (PR #174)
- ethyl hexanoate (s_4221) ⇌ ethyl hexanoate (s_4226) in the cytoplasm. ethyl hexanoate transport, no gene assigned. added for FA ester pathways (PR #190)
- ethyl octanoate (s_4222) ⇌ ethyl octanoate (s_4227) in the cytoplasm. ethyl octanoate transport, no gene assigned. added for FA ester pathways (PR #190)
- ethyl butanoate (s_4223) ⇌ ethyl butanoate (s_4228) in the cytoplasm. ethyl butanoate transport, no gene assigned. added for FA ester pathways (PR #190)
- hexyl acetate (s_4224) → hexyl acetate (s_4229) in the cytoplasm. hexyl acetate transport, no gene assigned. added for FA ester pathways (PR #190)
- ethyl decanoate (s_4225) → ethyl decanoate (s_4230) in the cytoplasm. ethyl decanoate transport, no gene assigned. added for FA ester pathways (PR #190)
- propanal (s_4232) ⇌ propanal (s_4236) in the cytoplasm. propanal transport, cytosol, no gene assigned. added for FA ester pathways (PR #190)
- propanol (s_4233) ⇌ propanol (s_4237) in the cytoplasm. 1-propyl alcohol transport, cytosol, no gene assigned. added for FA ester pathways (PR #190)
- methional (s_4238) ⇌ methional (s_4242) in the cytoplasm. methional transport, cytosol, no gene assigned. added for FA ester pathways (PR #190)
- methionol (s_4239) ⇌ methionol (s_4243) in the cytoplasm. methionol transport, cytosol, no gene assigned. added for FA ester pathways (PR #190)
- (4-hydroxyphenyl)acetaldehyde (s_4244) ⇌ (4-hydroxyphenyl)acetaldehyde (s_4248) in the cytoplasm. (4-hydroxyphenyl)acetaldehyde transport, cytosol, no gene assigned. added for FA ester pathways (PR #190)
- tyrosol (s_4245) ⇌ tyrosol (s_4249) in the cytoplasm. tyrosol transport, cytosol, no gene assigned. added for FA ester pathways (PR #190)
- tyrosyl acetate (s_4254) → tyrosyl acetate (s_4255) in the cytoplasm. tyrosyl acetate transport, no gene assigned. added for FA ester pathways (PR #190)
- methionyl acetate (s_4256) → methionyl acetate (s_4257) in the cytoplasm. methionyl acetate transport, no gene assigned. added for FA ester pathways (PR #190)
- propyl acetate (s_4258) → propyl acetate (s_4259) in the cytoplasm. propyl acetate transport, no gene assigned. added for FA ester pathways (PR #190)
- ethyl (2S)-lactate (s_4271) ⇌ ethyl (2S)-lactate (s_4270) in the cytoplasm. ethyl-(2S)-lactate transport, no gene assigned. Volatile esters and polyphosphate curation (PR #337)
- ethyl (2R)-lactate (s_4273) ⇌ ethyl (2R)-lactate (s_4272) in the cytoplasm. ethyl-(2R)-lactate transport, no gene assigned. Volatile esters and polyphosphate curation (PR #337)
- diethyl succinate (s_4274) ⇌ diethyl succinate (s_4275) in the cytoplasm. diethyl-succinate transport, no gene assigned. Volatile esters and polyphosphate curation (PR #337)
- monoethyl succinate (s_4276) ⇌ monoethyl succinate (s_4277) in the cytoplasm. monoethyl-succinate transport, no gene assigned. Volatile esters and polyphosphate curation (PR #337)
- ethyl benzoate (s_4278) ⇌ ethyl benzoate (s_4279) in the cytoplasm. ethyl-benzoate transport, no gene assigned. Volatile esters and polyphosphate curation (PR #337)
- ethyl pyruvate (s_4280) ⇌ ethyl pyruvate (s_4281) in the cytoplasm. ethyl-pyruvate transport, no gene assigned. Volatile esters and polyphosphate curation (PR #337)
- benzyl acetate (s_4288) ⇌ benzyl acetate (s_4289) in the cytoplasm. benzyl-acetate transport, no gene assigned. Volatile esters and polyphosphate curation (PR #337)
- ethyl isobutyrate (s_4286) ⇌ ethyl isobutyrate (s_4287) in the cytoplasm. ethyl-isobutyrate transport, no gene assigned. Volatile esters and polyphosphate curation (PR #337)
- ethyl 2-methylbutyrate (s_4283) ⇌ ethyl 2-methylbutyrate (s_4284) in the cytoplasm. ethyl-2-methylbutyrate transport, no gene assigned. Volatile esters and polyphosphate curation (PR #337)
- choline (s_0513) + H+ (s_0796) → choline (s_0512) + H+ (s_0794) in the cytoplasm. choline transport, encoded by HNM1 [YGL077C].
- choline (s_0512) ⇌ choline (s_0513) in the cytoplasm. Protein PNS1 (pH nine-sensitive protein 1), encoded by PNS1 [YOR161C]. added after new annotation (PR #142)
- glycerol (s_0766) + H+ (s_0796) → glycerol (s_0765) + H+ (s_0794) in the cytoplasm. glycerol transport, encoded by STL1 [YDR536W] or GUP1 [YGL084C] or GUP2 [YPL189W].
- glycerol (s_0765) → glycerol (s_0766) in the cytoplasm. glycerol transport via channel, encoded by AQY3 [YFL054C] or FPS1 [YLL043W].

Genes: PMP1, PMP2, PMA1, PMA2, YND1, FCY2, FCY21, FCY22, ATO3, MEP1, MEP2, MEP3, HNM1, TPN1, HXT15, HXT7, HXT6, HXT3, HXT13, HXT10, HXT4, HXT1, HXT5, HXT8, HXT9, HXT16, HXT2, HXT17, HXT11, PDR11, AUS1, MPH2, STL1, MPH3, GAL2, CIN10, OPT1, GUP1, GUP2, AQY3, FPS1, AGP1, GAP1, TAT2, PUT4, DIP5, ITR1, ITR2, FET4, FET3, CAN1, ALP1, GNP1, AGP3, BAP2, TAT1, BAP3, HIP1, LYP1, MUP1, MUP3, TMS1, TNA1, PHO89, PHO87, PHO90, PHO84, PHO91, NHX1, TRK1, NHA1, TPO2, TPO1, TPO4, TPO3, SUL1, SUL2, AQY2, AQY1, FAT1, MCH5, DET1, YOL075C, PNS1, DAL5, PTR2, SMF1, BOR1, ALR1, ZRT1, ZRT2

Subsystem: Transport [c, e]